One subsystem of Path2Models BMID000000142591, a genome-scale metabolic model of Thermotoga maritima (strain ATCC 43589 / MSB8 / DSM 3109 / JCM 10099): 7 reactions and 7 genes.
The model assigns no subsystems; reactions are grouped by the KEGG pathway of their KEGG reaction, so a group may be only a fragment of its pathway. Arrows are two-way because the pipeline did not curate directions.

1. ATP:(R)-glycerate 3-phosphotransferase, EC 2.7.1.31
   H(+) + 3-phospho-D-glycerate + ADP <-> D-glycerate + ATP  (intracellular)
   Genes: MetaCyc_GC6P_1626_MONOMER

2. acyl-CoA:1-acyl-sn-glycerol-3-phosphate 2-O-acyltransferase, EC 2.3.1.51
   a 1,2-diacylglycerol-3-phosphate + CoA <-> 1-acyl-sn-glycerol 3-phosphate + acyl-CoA  (intracellular)
   Genes: MetaCyc_GC6P_1741_MONOMER

3. acyl-CoA:sn-glycerol-3-phosphate 1-O-acyltransferase, EC 2.3.1.15
   CoA + 1-acyl-sn-glycerol 3-phosphate <-> acyl-CoA + sn-glycerol 3-phosphate(2-)  (intracellular)
   Genes: MetaCyc_GC6P_150_MONOMER

4. ATP:glycerol 3-phosphotransferase, EC 2.7.1.30
   H(+) + sn-glycerol 3-phosphate(2-) + ADP <-> ATP + alditol  (intracellular)
   Genes: MetaCyc_GC6P_982_MONOMER or MetaCyc_GC6P_1468_MONOMER

5. glycerol:NAD+ 2-oxidoreductase, EC 1.1.1.1, 1.1.1.14, 1.1.1.287, 1.1.1.6, 1.1.99.22
   H(+) + NADH(2-) + glycerone <-> NAD(+) + alditol  (intracellular)
   Genes: MetaCyc_GC6P_438_MONOMER

6. ATP:glycerone phosphotransferase, EC 2.7.1.29
   H(+) + ADP + glycerone phosphate <-> ATP + glycerone  (intracellular)

7. ATP:1,2-diacylglycerol 3-phosphotransferase, EC 2.7.1.107
   H(+) + a 1,2-diacylglycerol-3-phosphate + ADP <-> ATP + 1,2-diacyl-sn-glycerol  (intracellular)
   Genes: MetaCyc_GC6P_422_MONOMER

Genes: MetaCyc_GC6P_438_MONOMER, MetaCyc_GC6P_1626_MONOMER, MetaCyc_GC6P_1741_MONOMER, MetaCyc_GC6P_150_MONOMER, MetaCyc_GC6P_982_MONOMER, MetaCyc_GC6P_1468_MONOMER, MetaCyc_GC6P_422_MONOMER

Subsystem: Glycerolipid metabolism